Cardiolipin Biosynthesis CL(a-13:0/a-13:0/i-14:0/a-21:0) (SMP0043791, PW044695)

Organism: Homo sapiens
Category: Disease

Description:
Cardiolipin (CL) is an important component of the inner mitochondrial membrane where it constitutes about 20% of the total lipid composition. It is essential for the optimal function of numerous enzymes that are involved in mitochondrial energy metabolism. (Wikipedia) Cardiolipin biosynthesis occurs mainly in the mitochondria, but there also exists an alternative synthesis route for CDP-diacylglycerol that takes place in the endoplasmic reticulum. This second route may supplement this pathway. All membrane-localized enzymes are coloured dark green in the image. First, dihydroxyacetone phosphate (or glycerone phosphate) from glycolysis is used by the cytosolic enzyme glycerol-3-phosphate dehydrogenase [NAD(+)] to synthesize sn-glycerol 3-phosphate. Second, the mitochondrial outer membrane enzyme glycerol-3-phosphate acyltransferase esterifies an acyl-group to the sn-1 position of sn-glycerol 3-phosphate to form 1-acyl-sn-glycerol 3-phosphate (lysophosphatidic acid or LPA). Third, the enzyme 1-acyl-sn-glycerol-3-phosphate acyltransferase converts LPA into phosphatidic acid (PA or 1,2-diacyl-sn-glycerol 3-phosphate) by esterifying an acyl-group to the sn-2 position of the glycerol backbone. PA is then transferred to the inner mitochondrial membrane to continue cardiolipin synthesis. Fourth, magnesium-dependent phosphatidate cytidylyltransferase catalyzes the conversion of PA into CDP-diacylglycerol. Fifth, CDP-diacylglycerol--glycerol-3-phosphate 3-phosphatidyltransferase synthesizes phosphatidylglycerophosphate (PGP). Sixth, phosphatidylglycerophosphatase and protein-tyrosine phosphatase dephosphorylates PGP to form phosphatidylglycerol (PG). Last, cardiolipin synthase catalyzes the synthesis of cardiolipin by transferring a phosphatidyl group from a second CDP-diacylglycerol to PG. It requires a divalent metal cation cofactor. Newly synthesized cardiolipins undergo remodeling, a process carried out by the enzyme tafazzin. A mutated tafazzin gene disrupts this post-synthetic remodeling and causes Barth syndrome (BTHS), an X-linked human disease (PMID: 16973164). BTHS patients seem to lack acyl specificity and consequently, many potential cardiolipin species can exist (PMID: 16226238).

Reactions:
1. NADH + Dihydroxyacetone phosphate + Hydrogen Ion => NAD + Glycerol 3-phosphate; catalyst: Glycerol-3-phosphate dehydrogenase [NAD(+)], cytoplasmic (GPD1)
2. Anteisotridecanoyl-CoA + Glycerol 3-phosphate => Coenzyme A + LPA(a-13:0/0:0); catalyst: Glycerol-3-phosphate acyltransferase 1, mitochondrial (GPAM)
3. Anteisotridecanoyl-CoA + LPA(a-13:0/0:0) => Coenzyme A + PA(a-13:0/a-13:0); catalyst: 1-acyl-sn-glycerol-3-phosphate acyltransferase epsilon (AGPAT5)
4. Cytidine triphosphate + PA(a-13:0/a-13:0) => CDP-DG(a-13:0/a-13:0) + Pyrophosphate; catalyst: Phosphatidate cytidylyltransferase 2 (CDS2); EC 2.7.7.41
5. CDP-DG(a-13:0/a-13:0) + Glycerol 3-phosphate => Cytidine monophosphate + PGP(a-13:0/a-13:0); catalyst: CDP-diacylglycerol--glycerol-3-phosphate 3-phosphatidyltransferase, mitochondrial (PGS1); EC 2.7.8.5
6. Water + PGP(a-13:0/a-13:0) => Phosphate + PG(a-13:0/a-13:0); catalyst: Phosphatidylglycerophosphatase and protein-tyrosine phosphatase 1 (PTPMT1)
7. CDP-DG(i-14:0/a-21:0) + PG(a-13:0/a-13:0) => Cytidine monophosphate + CL(a-13:0/a-13:0/i-14:0/a-21:0); catalyst: Cardiolipin synthase (CRLS1)

Linked pathways:
Glycolysis via Dihydroxyacetone phosphate

Proteins:
Phosphatidate cytidylyltransferase 2 (CDS2, O95674); Cardiolipin synthase (CRLS1, Q9UJA2); CDP-diacylglycerol--glycerol-3-phosphate 3-phosphatidyltransferase, mitochondrial (PGS1, Q32NB8); Glycerol-3-phosphate acyltransferase 1, mitochondrial (GPAM, Q9HCL2); Glycerol-3-phosphate dehydrogenase [NAD(+)], cytoplasmic (GPD1, P21695); Phosphatidylglycerophosphatase and protein-tyrosine phosphatase 1 (PTPMT1, Q8WUK0); 1-acyl-sn-glycerol-3-phosphate acyltransferase epsilon (AGPAT5, Q9NUQ2)

Metabolites:
Anteisotridecanoyl-CoA; CDP-DG(a-13:0/a-13:0); CDP-DG(i-14:0/a-21:0); CL(a-13:0/a-13:0/i-14:0/a-21:0); Coenzyme A; Cytidine monophosphate; Cytidine triphosphate; Dihydroxyacetone phosphate; Glycerol 3-phosphate; Hydrogen Ion; LPA(a-13:0/0:0); NAD; NADH; PA(a-13:0/a-13:0); PG(a-13:0/a-13:0); PGP(a-13:0/a-13:0); Phosphate; Pyrophosphate; Water

References:
PMID 16678169, PMID 21173190, PMID 22409430, PMID 18238778, PMID 16460752, PMID 24549054, PMID 7772607, PMID 14702039, PMID 17974005